AGORA 1.03 Cellulosimicrobium cellulans J36: Butanoate metabolism
Organism: Cellulosimicrobium cellulans J36
8 reactions and 6 genes.

1. (S)-3-Hydroxybutanoyl-coa[c] 3-epimerase (3HBCOAE)
   (S)-3-hydroxybutanoyl-CoA(4-) <-> (R)-3-hydroxybutanoyl-CoA(4-)  (cytosol)
   Genes: g.216424.CDS.168 or g.216424.CDS.168

2. Acetyl-CoA:acetoacetyl-CoA transferase, reversible (ACACCTr)
   Acetoacetyl-CoA + acetate <-> acetoacetate + Acetyl-CoA  (cytosol)
   Genes: unknown gene

3. (R)-3-Hydroxybutanoate:NAD+ oxidoreductase (BDH), EC 1.1.1.30
   (R)-3-hydroxybutyrate + Nicotinamide adenine dinucleotide <-> acetoacetate + proton + Nicotinamide adenine dinucleotide - reduced  (cytosol)
   Genes: g.216424.CDS.2500

4. acyl-CoA dehydrogenase (hexanoyl-CoA) (ACOAD2), EC 1.3.1.44
   proton + trans-Hex-2-enoyl-CoA + Nicotinamide adenine dinucleotide - reduced <-> Hexanoyl-CoA (n-C6:0CoA) + Nicotinamide adenine dinucleotide  (cytosol)
   Genes: g.216424.CDS.2959

5. Hydroxymethylglutaryl-CoA lyase (HMGL), EC 4.1.3.4
   Hydroxymethylglutaryl-CoA -> acetoacetate + Acetyl-CoA  (cytosol)
   Genes: g.216424.CDS.1002

6. succinate-semialdehyde dehydrogenase (NADP), reversible (SSALyr)
   Water + Nicotinamide adenine dinucleotide phosphate + Succinic semialdehyde <-> 2 proton + Nicotinamide adenine dinucleotide phosphate - reduced + Succinate  (cytosol)
   Genes: g.216424.CDS.291

7. acyl-CoA dehydrogenase (butanoyl-CoA) (ACOAD1), EC 1.3.1.44, 1.3.1.9, 1.3.99.2
   crotonoyl-CoA(4-) + proton + Nicotinamide adenine dinucleotide - reduced <-> Butanoyl-CoA + Nicotinamide adenine dinucleotide  (cytosol)
   Genes: g.216424.CDS.2959

8. acyl-CoA dehydrogenase (butanoyl-CoA) (ACOAD1fi)
   Butanoyl-CoA + Flavin adenine dinucleotide oxidized -> crotonoyl-CoA(4-) + Flavin adenine dinucleotide reduced  (cytosol)
   Genes: g.216424.CDS.1647

Genes: g.216424.CDS.168, g.216424.CDS.2959, g.216424.CDS.1647, g.216424.CDS.2500, g.216424.CDS.1002, g.216424.CDS.291